One subsystem of PJ (cumbof/muODE), a genome-scale metabolic model of an organism or community that the file does not name: 3 reactions and 1 gene.

1. ATP:D-fructose 6-phosphotransferase, EC 2.7.1.1, 2.7.1.2
   ATP + D-Fructose => H+ + ADP + D-fructose-6-phosphate  (cytosol)
   Genes: CP102285_1_3831

2. ATP:D-fructose 6-phosphotransferase, EC 2.7.1.1, 2.7.1.2
   ATP + D-Fructose => H+ + ADP + 6-O-phosphonato-beta-D-fructofuranose  (cytosol)
   Genes: CP102285_1_3831

3. ATP:D-fructose 6-phosphotransferase, EC 2.7.1.1, 2.7.1.2
   ATP + FRUCTOSE => H+ + ADP + 6-O-phosphonato-beta-D-fructofuranose  (cytosol)
   Genes: CP102285_1_3831

Subsystem: D-sorbitol degradation I